A KEGG organism pathway
Organism: Thermococcus barophilus (Prokaryotes > Archaea > Methanobacteriota > Thermococcus)
Projected from a reference pathway through KEGG orthologs, so not all of it need apply to this organism.
Only part of this genome's gene assignments is listed here.

[Reaction sequence 1]
1. 3-Methyl-2-oxobutanoic acid => 2-Dehydropantoate. 5,10-Methylenetetrahydrofolate + 3-Methyl-2-oxobutanoic acid + H2O <=> Tetrahydrofolate + 2-Dehydropantoate (R01226, EC 2.1.2.11). Catalysed by 3-methyl-2-oxobutanoate hydroxymethyltransferase: TERMP_00601.
2. 2-Dehydropantoate => (R)-Pantoate. (R)-Pantoate + NADP+ <=> 2-Dehydropantoate + NADPH + H+ (R02472, EC 1.1.1.169). Catalysed by 2-dehydropantoate 2-reductase: TERMP_01568.
3. (R)-Pantoate => (R)-4-Phosphopantoate. ATP + (R)-Pantoate <=> ADP + (R)-4-Phosphopantoate (R09378, EC 2.7.1.169). Catalysed by pantoate kinase: TERMP_01957.
4. (R)-4-Phosphopantoate => D-4'-Phosphopantothenate. ATP + (R)-4-Phosphopantoate + beta-Alanine <=> AMP + Diphosphate + D-4'-Phosphopantothenate (R09379, EC 6.3.2.36). Catalysed by 4-phosphopantoate---beta-alanine ligase: TERMP_01371.
5. D-4'-Phosphopantothenate => (R)-4'-Phosphopantothenoyl-L-cysteine. CTP + D-4'-Phosphopantothenate + L-Cysteine <=> CMP + Diphosphate + (R)-4'-Phosphopantothenoyl-L-cysteine (R04231, EC 6.3.2.5). Catalysed by phosphopantothenoylcysteine decarboxylase / phosphopantothenate---cysteine ligase: TERMP_00459.
6. (R)-4'-Phosphopantothenoyl-L-cysteine => Pantetheine 4'-phosphate. (R)-4'-Phosphopantothenoyl-L-cysteine <=> Pantetheine 4'-phosphate + CO2 (R03269, EC 4.1.1.36). Catalysed by phosphopantothenoylcysteine decarboxylase / phosphopantothenate---cysteine ligase: TERMP_00459.
7. Pantetheine 4'-phosphate => Dephospho-CoA. ATP + Pantetheine 4'-phosphate <=> Diphosphate + Dephospho-CoA (R03035, EC 2.7.7.3). Catalysed by pantetheine-phosphate adenylyltransferase: TERMP_01796.
8. Dephospho-CoA => CoA. GTP + Dephospho-CoA <=> GDP + CoA (R12608, EC 2.7.1.237). Catalysed by GTP-dependent dephospho-CoA kinase: TERMP_02014.

[Reaction sequence 2]
1. UMP <=> UDP. ATP + UMP <=> ADP + UDP (R00158, EC 2.7.4.22). Catalysed by uridylate kinase: TERMP_00959.
2. UDP <=> UTP. ATP + UDP <=> ADP + UTP (R00156, EC 2.7.4.6). Catalysed by nucleoside-diphosphate kinase: TERMP_01122.
3. UTP => CTP. ATP + UTP + Ammonia <=> ADP + Orthophosphate + CTP (R00571, EC 6.3.4.2). Catalysed by CTP synthase: TERMP_00707. Alternatively: ATP + UTP + L-Glutamine + H2O <=> ADP + Orthophosphate + CTP + L-Glutamate (R00573, EC 6.3.4.2). Catalysed by CTP synthase: TERMP_00707.
4. CTP <=> CDP. ATP + CDP <=> ADP + CTP (R00570, EC 2.7.4.6). Catalysed by nucleoside-diphosphate kinase: TERMP_01122.

[Reaction sequence 3]
1. GTP => (8S)-3',8-Cyclo-7,8-dihydroguanosine 5'-triphosphate. GTP + S-Adenosyl-L-methionine + Reduced acceptor <=> (8S)-3',8-Cyclo-7,8-dihydroguanosine 5'-triphosphate + 5'-Deoxyadenosine + L-Methionine + Acceptor (R09394, EC 4.1.99.22). Catalysed by GTP 3',8-cyclase: TERMP_00930.
2. (8S)-3',8-Cyclo-7,8-dihydroguanosine 5'-triphosphate => Precursor Z. (8S)-3',8-Cyclo-7,8-dihydroguanosine 5'-triphosphate + H2O <=> Precursor Z + Diphosphate (R11372, EC 4.6.1.17). Catalysed by cyclic pyranopterin monophosphate synthase: TERMP_00587.
3. Precursor Z => Molybdopterin. Precursor Z + 2 Thiocarboxy-[sulfur-carrier protein] <=> Molybdopterin + 2 Sulfur-carrier protein (R09395, EC 2.8.1.12). Catalysed by molybdopterin synthase catalytic subunit: TERMP_01824.
4. Molybdopterin => Adenylated molybdopterin. ATP + Molybdopterin <=> Diphosphate + Adenylated molybdopterin (R09726, EC 2.7.7.75). Catalysed by molybdopterin adenylyltransferase: TERMP_00719.
5. Adenylated molybdopterin => Molybdoenzyme molybdenum cofactor. Adenylated molybdopterin + Molybdate <=> Molybdoenzyme molybdenum cofactor + AMP + H2O (R09735, EC 2.10.1.1). Catalysed by molybdopterin molybdotransferase: TERMP_00720, TERMP_01114.

[Reaction sequence 4]
1. IMP => N6-(1,2-Dicarboxyethyl)-AMP. GTP + IMP + L-Aspartate <=> GDP + Orthophosphate + N6-(1,2-Dicarboxyethyl)-AMP (R01135, EC 6.3.4.4). Catalysed by adenylosuccinate synthase: TERMP_01084.
2. N6-(1,2-Dicarboxyethyl)-AMP => AMP. N6-(1,2-Dicarboxyethyl)-AMP <=> Fumarate + AMP (R01083, EC 4.3.2.2). Catalysed by adenylosuccinate lyase: TERMP_01002.
3. AMP => ADP. ATP + AMP <=> 2 ADP (R00127, EC 2.7.4.3). Catalysed by adenylate kinase: TERMP_00116, TERMP_00660, TERMP_02167; adenylate kinase: TERMP_00572.
4. ADP => ATP. ATP + NDP <=> ADP + Nucleoside triphosphate (R00331, EC 2.7.4.6). Catalysed by nucleoside-diphosphate kinase: TERMP_01122.

[Reaction sequence 5 (genes listed for only part of it)]
1. L-Glutamine => Carbamoyl phosphate. Reaction R00575.
2. Carbamoyl phosphate => N-Carbamoyl-L-aspartate. Carbamoyl phosphate + L-Aspartate <=> Orthophosphate + N-Carbamoyl-L-aspartate (R01397, EC 2.1.3.2). Catalysed by aspartate carbamoyltransferase catalytic subunit: TERMP_01434.
3. N-Carbamoyl-L-aspartate => (S)-Dihydroorotate. (S)-Dihydroorotate + H2O <=> N-Carbamoyl-L-aspartate (R01993, EC 3.5.2.3). Catalysed by dihydroorotase: TERMP_01688.
4. (S)-Dihydroorotate => Orotate. (S)-Dihydroorotate + NAD+ <=> Orotate + H+ + NADH (R01869, EC 1.3.1.14). Catalysed by dihydroorotate dehydrogenase (NAD+) catalytic subunit: TERMP_01532.
5. Orotate + 5-Phospho-alpha-D-ribose 1-diphosphate => Orotidine 5'-phosphate. Orotidine 5'-phosphate + Diphosphate <=> Orotate + 5-Phospho-alpha-D-ribose 1-diphosphate (R01870, EC 2.4.2.10). Catalysed by orotate phosphoribosyltransferase: TERMP_01955.
6. Orotidine 5'-phosphate => UMP. Orotidine 5'-phosphate <=> UMP + CO2 (R00965, EC 4.1.1.23). Catalysed by orotidine-5'-phosphate decarboxylase: TERMP_01290.

[Reaction sequence 6 (genes listed for only part of it)]
1. Cob(II)yrinate a,c diamide => Adenosyl cobyrinate a,c diamide. 2 ATP + 2 Cob(II)yrinate a,c diamide + [Reduced NADPH---hemoprotein reductase] <=> 2 Triphosphate + 2 Adenosyl cobyrinate a,c diamide + [Oxidized NADPH---hemoprotein reductase] (R12184, EC 2.5.1.17). Catalysed by cob(I)alamin adenosyltransferase: TERMP_00329; cob(I)alamin adenosyltransferase: TERMP_01613.
2. Adenosyl cobyrinate a,c diamide => Adenosyl cobyrinate hexaamide. Adenosyl cobyrinate a,c diamide + 4 L-Glutamine + 4 ATP + 4 H2O <=> Adenosyl cobyrinate hexaamide + 4 L-Glutamate + 4 Orthophosphate + 4 ADP (R05225, EC 6.3.5.10). Catalysed by adenosylcobyric acid synthase: TERMP_00555.
3. Adenosyl cobyrinate hexaamide => Adenosyl cobinamide. ATP + Adenosyl cobyrinate hexaamide + (R)-1-Aminopropan-2-ol <=> ADP + Orthophosphate + Adenosyl cobinamide (R07302, EC 6.3.1.10). Catalysed by adenosylcobinamide-phosphate synthase: TERMP_00545.
4. Adenosyl cobinamide => Adenosyl cobinamide phosphate. Reaction R05221 or R06558.
  Alternative to steps 3-4: Adenosyl cobyrinate hexaamide => Adenosyl cobinamide phosphate. Adenosyl cobyrinate hexaamide + D-1-Aminopropan-2-ol O-phosphate + ATP <=> Adenosyl cobinamide phosphate + ADP + Orthophosphate (R06529, EC 6.3.1.10). Catalysed by adenosylcobinamide-phosphate synthase: TERMP_00545.
5. Adenosyl cobinamide phosphate => Adenosine-GDP-cobinamide. Reaction R05222.
6. New starting compound: Dimethylbenzimidazole => N1-(5-Phospho-alpha-D-ribosyl)-5,6-dimethylbenzimidazole. Reaction R04148.
7. N1-(5-Phospho-alpha-D-ribosyl)-5,6-dimethylbenzimidazole => alpha-Ribazole. Reaction R04594.
8. Adenosine-GDP-cobinamide + alpha-Ribazole => Cobamide coenzyme. Cobamide coenzyme + GMP <=> Adenosine-GDP-cobinamide + alpha-Ribazole (R05223, EC 2.7.8.26). Catalysed by adenosylcobinamide-GDP ribazoletransferase: TERMP_00553.

[Reaction sequence 7 (genes listed for only part of it)]
1. Glycine + NAD+ => ADP-5-ethyl-4-methylthiazole-2-carboxylate. Reaction R12026.
2. ADP-5-ethyl-4-methylthiazole-2-carboxylate => 2-(2-Carboxy-4-methylthiazol-5-yl)ethyl phosphate. Reaction R10711.
3. New starting compound: Aminoimidazole ribotide => 4-Amino-2-methyl-5-(phosphooxymethyl)pyrimidine. Reaction R03472.
4. 4-Amino-2-methyl-5-(phosphooxymethyl)pyrimidine => 4-Amino-5-hydroxymethyl-2-methylpyrimidine diphosphate. ATP + 4-Amino-2-methyl-5-(phosphooxymethyl)pyrimidine <=> ADP + 4-Amino-5-hydroxymethyl-2-methylpyrimidine diphosphate (R04509, EC 2.7.4.7). Catalysed by hydroxymethylpyrimidine kinase / phosphomethylpyrimidine kinase / thiamine-phosphate diphosphorylase: TERMP_00508.
5. 4-Amino-5-hydroxymethyl-2-methylpyrimidine diphosphate + 2-(2-Carboxy-4-methylthiazol-5-yl)ethyl phosphate => Thiamin monophosphate. 4-Amino-5-hydroxymethyl-2-methylpyrimidine diphosphate + 2-(2-Carboxy-4-methylthiazol-5-yl)ethyl phosphate <=> Thiamin monophosphate + Diphosphate + CO2 (R10712, EC 2.5.1.3). Catalysed by thiamine-phosphate pyrophosphorylase: TERMP_00507; hydroxymethylpyrimidine kinase / phosphomethylpyrimidine kinase / thiamine-phosphate diphosphorylase: TERMP_00508.
6. Thiamin monophosphate => Thiamin diphosphate. ATP + Thiamin monophosphate <=> ADP + Thiamin diphosphate (R00617, EC 2.7.4.16). Catalysed by thiamine-monophosphate kinase: TERMP_00381.

[Further reactions]
  Hydrogenobyrinate a,c diamide => Cob(II)yrinate a,c diamide. Hydrogenobyrinate a,c diamide + Cobalt ion + ATP + H2O <=> Cob(II)yrinate a,c diamide + Orthophosphate + ADP + H+ (R05227, EC 6.6.1.2). Catalysed by cobaltochelatase CobN: TERMP_02202.
  L-Glutamate => L-Glutamyl-tRNA(Glu). tRNA(Glu) + L-Glutamate + ATP <=> L-Glutamyl-tRNA(Glu) + Diphosphate + AMP (R05578, EC 6.1.1.17). Catalysed by glutamyl-tRNA synthetase: TERMP_00216.
  Protoporphyrinogen IX => Protoporphyrin. Protoporphyrinogen IX + 3 Quinone <=> Protoporphyrin + 3 Hydroquinone (R09489, EC 1.3.5.3). Catalysed by menaquinone-dependent protoporphyrinogen oxidase: TERMP_01328.
  3-Ketoglutaryl-[acp] methyl ester => 3-Hydroxyglutaryl-[acp] methyl ester. 3-Ketoglutaryl-[acp] methyl ester + NADPH + H+ <=> 3-Hydroxyglutaryl-[acp] methyl ester + NADP+ (R10116, EC 1.1.1.100). Catalysed by 3-oxoacyl-[acyl-carrier protein] reductase: TERMP_00827.
  3-Ketopimeloyl-[acp] methyl ester => 3-Hydroxypimeloyl-[acp] methyl ester. 3-Ketopimeloyl-[acp] methyl ester + NADPH + H+ <=> 3-Hydroxypimeloyl-[acp] methyl ester + NADP+ (R10120, EC 1.1.1.100). Catalysed by 3-oxoacyl-[acyl-carrier protein] reductase: TERMP_00827.
  Adenylyl-[sulfur-carrier protein] => Thiocarboxy-[sulfur-carrier protein]. [Enzyme]-S-sulfanylcysteine + Adenylyl-[sulfur-carrier protein] + Reduced acceptor <=> AMP + Thiocarboxy-[sulfur-carrier protein] + [Enzyme]-cysteine + Acceptor (R07461, EC 2.8.1.4). Catalysed by tRNA uracil 4-sulfurtransferase: TERMP_01164, TERMP_01165, TERMP_01420.
  4-Hydroxy-3-polyprenylbenzoate => 2-Polyprenylphenol. 2-Polyprenylphenol + CO2 <=> 4-Hydroxy-3-polyprenylbenzoate (R04985, EC 4.1.1.98). Catalysed by flavin prenyltransferase: TERMP_00320.
  Deamino-NAD+ => NAD+. ATP + Deamino-NAD+ + Ammonia <=> AMP + Diphosphate + NAD+ (R00189, EC 6.3.1.5). Catalysed by NAD+ synthase: TERMP_01681.
  D-Fructose 6-phosphate => D-Mannose 6-phosphate. D-Mannose 6-phosphate <=> D-Fructose 6-phosphate (R00772, EC 5.3.1.8). Catalysed by mannose-6-phosphate isomerase: TERMP_00009.
  D-Mannose 1-phosphate => GDP-mannose. GTP + D-Mannose 1-phosphate <=> Diphosphate + GDP-mannose (R00885, EC 2.7.7.13). Catalysed by mannose-1-phosphate guanylyltransferase: TERMP_00207, TERMP_00318.
  6-(Hydroxymethyl)-7,8-dihydropterin => Dihydropteroate. 6-(Hydroxymethyl)-7,8-dihydropterin + 4-Aminobenzoate <=> Dihydropteroate + H2O (R03066, EC 2.5.1.15). Catalysed by dihydropteroate synthase: TERMP_00445.
  6-Hydroxymethyl-7,8-dihydropterin diphosphate => Dihydropteroate. 6-Hydroxymethyl-7,8-dihydropterin diphosphate + 4-Aminobenzoate <=> Diphosphate + Dihydropteroate (R03067, EC 2.5.1.15). Catalysed by dihydropteroate synthase: TERMP_00445.
  L-Tyrosine => Tyramine. L-Tyrosine <=> Tyramine + CO2 (R00736, EC 4.1.1.25). Catalysed by tyrosine decarboxylase / aspartate 1-decarboxylase: TERMP_01938.
  L-Aspartate => beta-Alanine. L-Aspartate <=> beta-Alanine + CO2 (R00489, EC 4.1.1.11). Catalysed by tyrosine decarboxylase / aspartate 1-decarboxylase: TERMP_01938.
  Dephospho-CoA => CoA. ATP + Dephospho-CoA <=> ADP + CoA (R00130, EC 2.7.1.24). Catalysed by dephospho-CoA kinase: TERMP_01442.
  Tetrahydrofolate => 5,10-Methylenetetrahydrofolate. 5,10-Methylenetetrahydrofolate + Glycine + H2O <=> Tetrahydrofolate + L-Serine (R00945, EC 2.1.2.1). Catalysed by glycine hydroxymethyltransferase: TERMP_00337.
  2-Methyl-6-solanyl-1,4-benzoquinol => Plastoquinol-9. S-Adenosyl-L-methionine + 2-Methyl-6-solanyl-1,4-benzoquinol <=> S-Adenosyl-L-homocysteine + Plastoquinol-9 (R10709, EC 2.1.1.295). Catalysed by MPBQ/MSBQ methyltransferase: TERMP_01250.
  2-Methyl-6-phytylquinol => 2,3-Dimethyl-5-phytylquinol. 2-Methyl-6-phytylquinol + S-Adenosyl-L-methionine <=> 2,3-Dimethyl-5-phytylquinol + S-Adenosyl-L-homocysteine (R07501, EC 2.1.1.295). Catalysed by MPBQ/MSBQ methyltransferase: TERMP_01250.
  7,8-Dihydroneopterin 3'-triphosphate => 6-Pyruvoyltetrahydropterin. 7,8-Dihydroneopterin 3'-triphosphate <=> 6-Pyruvoyltetrahydropterin + Triphosphate (R04286, EC 4.2.3.12). Catalysed by 6-pyruvoyltetrahydropterin/6-carboxytetrahydropterin synthase: TERMP_01011.
  4-Methyl-5-(2-phosphooxyethyl)thiazole + 4-Amino-5-hydroxymethyl-2-methylpyrimidine diphosphate => Thiamin monophosphate. 4-Amino-5-hydroxymethyl-2-methylpyrimidine diphosphate + 4-Methyl-5-(2-phosphooxyethyl)thiazole <=> Diphosphate + Thiamin monophosphate (R03223, EC 2.5.1.3). Catalysed by thiamine-phosphate pyrophosphorylase: TERMP_00507; hydroxymethylpyrimidine kinase / phosphomethylpyrimidine kinase / thiamine-phosphate diphosphorylase: TERMP_00508.
  NAD+ => NADP+. ATP + NAD+ <=> ADP + NADP+ (R00104, EC 2.7.1.23). Catalysed by NAD+ kinase: TERMP_01802.
  6-Hydroxymethyl-7,8-dihydropterin diphosphate => N-[(7,8-Dihydropterin-6-yl)methyl]-4-(beta-D-ribofuranosyl)aniline 5'-phosphate. 6-Hydroxymethyl-7,8-dihydropterin diphosphate + 4-(beta-D-Ribofuranosyl)aniline 5'-phosphate <=> N-[(7,8-Dihydropterin-6-yl)methyl]-4-(beta-D-ribofuranosyl)aniline 5'-phosphate + Diphosphate (R10339, EC 2.5.1.105). Catalysed by 7,8-dihydropterin-6-yl-methyl-4-(beta-D-ribofuranosyl)aminobenzene 5'-phosphate synthase: TERMP_00701.
  4-Amino-5-hydroxymethyl-2-methylpyrimidine => 4-Amino-2-methyl-5-(phosphooxymethyl)pyrimidine. ATP + 4-Amino-5-hydroxymethyl-2-methylpyrimidine <=> ADP + 4-Amino-2-methyl-5-(phosphooxymethyl)pyrimidine (R03471, EC 2.7.1.49). Catalysed by hydroxymethylpyrimidine kinase / phosphomethylpyrimidine kinase / thiamine-phosphate diphosphorylase: TERMP_00508.
  5-(2-Hydroxyethyl)-4-methylthiazole => 4-Methyl-5-(2-phosphooxyethyl)thiazole. ATP + 5-(2-Hydroxyethyl)-4-methylthiazole <=> ADP + 4-Methyl-5-(2-phosphooxyethyl)thiazole (R04448, EC 2.7.1.50). Catalysed by hydroxyethylthiazole kinase: TERMP_00506.
  L-Methionine => S-Adenosyl-L-methionine. Orthophosphate + Diphosphate + S-Adenosyl-L-methionine <=> ATP + L-Methionine + H2O (R00177, EC 2.5.1.6). Catalysed by S-adenosylmethionine synthetase: TERMP_00570.
  Nicotinamide => Nicotinate. Nicotinamide + H2O <=> Nicotinate + Ammonia (R01268, EC 3.5.1.19). Catalysed by nicotinamidase/pyrazinamidase: TERMP_01639.
  Nicotinate => Nicotinate D-ribonucleotide. Nicotinate D-ribonucleotide + Diphosphate + ADP + Orthophosphate <=> Nicotinate + 5-Phospho-alpha-D-ribose 1-diphosphate + ATP + H2O + H+ (R01724, EC 6.3.4.21). Catalysed by nicotinate phosphoribosyltransferase: TERMP_01329.
  Cob(I)alamin => Cobamide coenzyme. ATP + Cob(I)alamin <=> Triphosphate + Cobamide coenzyme (R01492, EC 2.5.1.17). Catalysed by cob(I)alamin adenosyltransferase: TERMP_00329; cob(I)alamin adenosyltransferase: TERMP_01613.
  L-Cysteine => [Enzyme]-S-sulfanylcysteine. [Enzyme]-cysteine + L-Cysteine <=> [Enzyme]-S-sulfanylcysteine + L-Alanine (R07460, EC 2.8.1.7). Catalysed by cysteine desulfurase: TERMP_00841.
  7,8-Dihydromethanopterin => 5,6,7,8-Tetrahydromethanopterin. 5,6,7,8-Tetrahydromethanopterin + Acceptor <=> 7,8-Dihydromethanopterin + Reduced acceptor (R10802, EC 1.5.99.15). Catalysed by dihydromethanopterin reductase (acceptor): TERMP_00681.
  Octanoic acid => [Lipoyl-carrier protein E2]-N6-octanoyl-L-lysine. ATP + Octanoic acid + Lipoyl-carrier protein E2 <=> [Lipoyl-carrier protein E2]-N6-octanoyl-L-lysine + AMP + Diphosphate (R12429, EC 6.3.1.20). Catalysed by lipoate---protein ligase: TERMP_00872, TERMP_01787.

Name of this pathway: Biosynthesis of cofactors - Thermococcus barophilus
KEGG pathway tba01240
Class: Pathway map

[Modules complete in this genome]
  Adenine ribonucleotide biosynthesis, IMP => ADP,ATP (M00049)
  Pyrimidine ribonucleotide biosynthesis, UMP => UDP/UTP,CDP/CTP (M00052)
  Molybdenum cofactor biosynthesis, GTP => molybdenum cofactor (M00880)
  Coenzyme A biosynthesis, archaea, 2-oxoisovalerate => 4-phosphopantoate => CoA (M00914)
